One subsystem of Path2Models BMID000000140849, a genome-scale metabolic model of Alicyclobacillus acidocaldarius (strain Tc-4-1): 13 reactions and 13 genes.
The model assigns no subsystems; reactions are grouped by the KEGG pathway of their KEGG reaction, so a group may be only a fragment of its pathway. Arrows are two-way because the pipeline did not curate directions.

1. alpha-D-Glucose 6-phosphate ketol-isomerase, EC 5.3.1.9
   beta-D-fructofuranose 6-phosphate(2-) <-> alpha-D-glucose 6-phosphate(2-)  (intracellular)
   Genes: TC41_0105
   KEGG R02740

2. alpha-D-Glucose 1-phosphate 1,6-phosphomutase, EC 5.4.2.10, 5.4.2.2, 5.4.2.5, 5.4.2.6, 5.4.2.8
   alpha-D-glucose 6-phosphate(2-) <-> alpha-D-glucose 1-phosphate(2-)  (intracellular)
   Genes: TC41_2872
   KEGG R00959

3. UTP:alpha-D-glucose-1-phosphate uridylyltransferase, EC 2.7.7.9
   H(+) + diphosphate(3-) + UDP-D-glucose(2-) <-> H(+) + UTP (3-) + alpha-D-glucose 1-phosphate(2-)  (intracellular)
   Genes: TC41_2193
   KEGG R00289

4. ATP:alpha-D-glucose 6-phosphotransferase, EC 2.7.1.1, 2.7.1.2
   H(+) + alpha-D-glucose 6-phosphate(2-) + ADP <-> ATP + alpha-D-glucose  (intracellular)
   Genes: TC41_0106
   KEGG R01786

5. sucrose alpha-glucohydrolase, EC 3.2.1.20, 3.2.1.21, 3.2.1.22, 3.2.1.26, 3.2.1.48
   sucrose + H2O <-> beta-D-fructofuranose + alpha-D-glucose  (intracellular)
   Genes: TC41_3210
   KEGG R00802, R06088

6. D-Glucoside glucohydrolase, EC 3.2.1.21
   H2O + D-glucoside <-> a primary alcohol + alpha-D-glucose  (intracellular)
   Genes: TC41_0453 or TC41_1995 or TC41_2927
   KEGG R03527

7. maltose glucohydrolase, EC 3.2.1.20
   maltose + H2O <-> 2 alpha-D-glucose  (intracellular)
   Genes: TC41_3210
   KEGG R00028, R06084

8. alpha-D-Glucose 6-phosphate phosphohydrolase, EC 3.1.3.9
   H2O + alpha-D-glucose 6-phosphate(2-) <-> phosphate + alpha-D-glucose  (intracellular)
   Genes: TC41_0106
   KEGG R01788

9. ATP:D-fructose 6-phosphotransferase, EC 2.7.1.1, 2.7.1.4
   H(+) + ADP + beta-D-fructofuranose 6-phosphate(2-) <-> beta-D-fructofuranose + ATP  (intracellular)
   Genes: TC41_2360
   KEGG R00760, R00867

10. 1,4-alpha-D-Glucan:1,4-alpha-D-glucan 4-alpha-D-glycosyltransferase, EC 2.4.1.25
   maltose <-> D-glucopyranose + linear maltodextrin  (intracellular)
   Genes: TC41_3210
   KEGG R05196, R06069

11. 1,4-beta-D-Glucan glucohydrolase, EC 3.2.1.21
   H2O + Cellulose <-> beta-D-glucose + Cellulose  (intracellular)
   Genes: TC41_0453 or TC41_1995 or TC41_2927
   KEGG R02887, R06077

12. cellobiose glucohydrolase, EC 3.2.1.21
   H2O + cellobiose <-> 2 beta-D-glucose  (intracellular)
   Genes: TC41_0453 or TC41_1995 or TC41_2927
   KEGG R00026

13. 1,4-(1,3;1,4)-beta-D-Glucan 4-glucanohydrolase, EC 3.2.1.4, 3.2.1.91
   H2O + Cellulose <-> cellobiose + Cellulose  (intracellular)
   Genes: TC41_1571 or TC41_1572 or TC41_1573 or TC41_2767
   KEGG R02886

Subsystem: Starch and sucrose metabolism